Bifidobacterium_longum_NCC2705_SEED_model (yw595/SEED): Fermentations: Lactate
Organism: Bifidobacterium longum NCC2705
3 reactions and 3 genes.

- NAD + L-Lactate <-> NADH + Pyruvate + H+ in the cytosol. (S)-Lactate:NAD+ oxidoreductase (EC 1.1.1.27), encoded by (peg.1239) or (peg.660).
- Phosphate + H+ + D-Xylulose5-phosphate -> H2O + Glyceraldehyde3-phosphate + Acetylphosphate in the cytosol. D-Xylulose 5-phosphate D-glyceraldehyde-3-phosphate-lyase (EC 4.1.2.9), encoded by peg.902.
- Phosphate + H+ + D-fructose-6-phosphate <-> H2O + Acetylphosphate + D-Erythrose4-phosphate in the cytosol. D-Fructose-6-phosphate D-erythrose-4-phosphate-lyase (EC 4.1.2.9), encoded by peg.902.

Genes: peg.1239, peg.660, peg.902